C5-Branched dibasic acid metabolism in Acetobacter pasteurianus IFO 3283-22
Subsystem of Path2Models BMID000000141614, a genome-scale metabolic model of Acetobacter pasteurianus IFO 3283-22. It holds 5 reactions and 7 genes.
The model assigns no subsystems; reactions are grouped by the KEGG pathway of their KEGG reaction, so a group may be only a fragment of its pathway. Arrows are two-way because the pipeline did not curate directions.

1. R03898 (MNXR15483_i), EC 4.2.1.35
   H2O + citraconate(2-) <-> D-erythro-3-methylmalate(2-)  (intracellular)
   Genes: APA22_17120 or APA22_17130
   KEGG R03898

2. (2R,3S)-3-methylmalate:NAD+ oxidoreductase (MNXR14719_i), EC 1.1.1.85, 1.1.1.n5
   NADH(2-) + CO(2) + 2-oxobutanoate <-> D-erythro-3-methylmalate(2-) + NAD(+)  (intracellular)
   Genes: APA22_17110
   KEGG R00994

3. (R)-2-Methylmalate hydro-lyase (MNXR7636_i), EC 4.2.1.35
   H2O + citraconate(2-) <-> D-citramalate(2-)  (intracellular)
   Genes: APA22_17120 or APA22_17130
   KEGG R03896

4. pyruvate:pyruvate acetaldehydetransferase (decarboxylating) (MNXR392_i), EC 2.2.1.6, 4.1.3.18
   H(+) + 2 pyruvate <-> CO(2) + 2-acetyllactate  (intracellular)
   Genes: APA22_03810 or APA22_19260 or APA22_19270
   KEGG R00006, R00226

5. 2-Acetolactate carboxy-lyase (MNXR391_i), EC 4.1.1.5
   H(+) + 2-acetyllactate <-> CO(2) + (R)-acetoin  (intracellular)
   Genes: APA22_03800
   KEGG R02947, R02948

Genes: APA22_17120, APA22_17130, APA22_17110, APA22_03810, APA22_19260, APA22_19270, APA22_03800